carveme_model (C-CoMP-STC/GEM-mit1002), a genome-scale metabolic model of an organism or community that the file does not name: subsystems with one or two reactions
The model file names no subsystems; reactions are grouped by the subsystem or pathway that their identifiers have in BiGG, VMH, KEGG or MetaCyc, so a group may be only a fragment of its pathway.

Pantothenate and CoA biosynthesis
- 2-Dehydropantoate ⇌ 3-Methyl-2-oxobutanoate + Formaldehyde in the cytosol. 2-dehydropantoate formaldehyde-lyase (3-methyl-2-oxobutanoate-forming) (EC 2.1.2.11, 4.1.2.12), no gene assigned.

Aminosugars metabolism
- N-Acetyl-D-glucosamine 6-phosphate ⇌ N-Acetyl-D-glucosamine 1-phosphate in the cytosol. Phosphoacetylglucosamine mutase (EC 5.4.2.3), no gene assigned.

Energy Production and Conversion
- H+ + Pyruvate + Thiamine diphosphate → CO2 + Hydroxy ethyl Thiamin diphosphate in the cytosol. Acetolactate synthase (EC 2.2.1.6), no gene assigned.

Lipids
- NAD+ + Palmitoyl-CoA (n-C16:0CoA) ⇌ H+ + Trans-Hexadec-2-enoyl-CoA + NADH in the cytosol. Acyl-CoA dehydrogenase (hexadecanoyl-CoA), encoded by anvio_prot_seqs_2137.

Vitamins and Cofactor Biosynthesis
- CoA + H2O → 2 H+ + Pantetheine 4'-phosphate + Adenosine 3',5'-bisphosphate in the cytosol. Acyl Carrier Protein Synthase (EC 3.6.1.-), no gene assigned.
- D-4'-Phosphopantothenate + CTP + L-Cysteine → N-((R)-4-Phosphopantothenoyl)-L-cysteine + CDP + H+ + Phosphate in the cytosol. Phosphopantothenate-cysteine ligase (EC 6.3.2.5), no gene assigned.

Purine metabolism
- Allantoate + H2O ⇌ (-)-Ureidoglycolate + Urea in the cytosol. ATAH_1, no gene assigned.
- Reduced thioredoxin → 2 H+ + Oxidized thioredoxin in the cytosol. THIH, no gene assigned.

Aromatic Compound degradation
- CoA + 4 H+ + O-Succinylbenzoyl-CoA ⇌ Benzoyl-CoA + Succinyl-CoA in the cytosol. Benzoylsuccinyl-CoA thiolase, no gene assigned.
- Benzoate + 4 H+ + Succinyl-CoA ⇌ Benzoyl-CoA + Succinate in the cytosol. Succinyl:benzoate CoA transferase, no gene assigned.

Secondary transporters
- Chorismate [extracellular space] + H+ [extracellular space] → Chorismate [cytosol] + H+ [cytosol]. Chorismate transport inout via proton symport, no gene assigned.

Nucleotides
- CMP + CTP ⇌ 2 CDP in the cytosol. Adenylate kinase, no gene assigned.

Pyrimidine metabolism
- DCMP + H2O + H+ → DUMP + Ammonium in the cytosol. DCMP deaminase (EC 3.5.4.12), no gene assigned.

Folate biosynthesis
- Dihydroneopterin → 2 Amino 4 hydroxy 6 hydroxymethyl 7 8 dihydropteridine + Glycolaldehyde in the cytosol. Dihydroneopterin aldolase, no gene assigned.
- 2 Amino 4 hydroxy 6 hydroxymethyl 7 8 dihydropteridine + 4-Aminobenzoate → Dihydropteroate + H2O in the cytosol. Dihydropteroate synthase, no gene assigned.

Pyrimidine Biosynthesis
- NADH + Orotate + H+ → (S)-Dihydroorotate + NAD+ in the cytosol. Dihydoorotic acid dehydrogenase (EC 1.3.1.14), no gene assigned.

Nucleotides and nucleic acids
- ATP + Deoxyinosine → ADP + DIMP C10H12N4O7P + H+ in the cytosol. Deoxyinosine kinase, no gene assigned.
- ATP + N2-Formyl-N1-(5-phospho-D-ribosyl)glycinamide + L-Glutamine + H2O → ADP + 2-(Formamido)-N1-(5-phospho-D-ribosyl)acetamidine + L-Glutamate + 2 H+ + Phosphate in the cytosol. Phosphoribosylformylglycinamidine synthase (EC 6.3.5.3), no gene assigned.

Fatty acid activation
- ATP + CoA + Octadecanoate (n-C18:0) → AMP + Diphosphate + Stearoyl-CoA (n-C18:0CoA) in the cytosol. Fatty acid  CoA ligase  octadecanoate (EC 6.2.1.3), no gene assigned.
- ATP + CoA + Octanoate (n-C8:0) → AMP + Octanoyl-CoA (n-C8:0CoA) + Diphosphate in the cytosol. Fatty-acid--CoA ligase (octanoate) (EC 6.2.1.3), no gene assigned.

Formaldehyde Metabolism
- 2 Formaldehyde + H2O → Formate + H+ + Methanol in the cytosol. Formaldehyde dismutase, no gene assigned.

Fatty Acid Metabolism
- 4 H+ + Hexadecanoate (n-C16:0) + Malonyl CoA + 3 NADPH + O2 → CO2 + CoA + 3 H2O + 3 NADP+ + Octadecenoate (n-C18:1) in the cytosol. Fatty acid synthase  n C181, no gene assigned.
- ATP + 9 CoA + 7 FAD + 8 H2O + 8 NAD+ + Octadecenoate (n-C18:1) → 9 Acetyl-CoA + AMP + 7 FADH2 + 8 H+ + 8 NADH + Diphosphate in the cytosol. FAO10, no gene assigned.

Lipid Metabolism
- Glycerophosphoglycerol [extracellular space] + H2O [cytosol] → Glycerol 3-phosphate [cytosol] + Glycerol [cytosol] + H+ [cytosol]. Glycerophosphodiester phosphodiesterase (Glycerophosphoglycerol), no gene assigned.
- ATP + Glycerol → ADP + Glycerol 3-phosphate + H+ in the cytosol. Glycerol kinase (reversible), no gene assigned.

Butanoate metabolism
- CO2 + H2O ⇌ H+ + Bicarbonate in the cytosol. HCO3 equilibration reaction (EC 4.2.1.1), spontaneous (no gene).
- Acetoacetyl-CoA + H+ + NADPH ⇌ (S)-3-Hydroxybutanoyl-CoA + NADP+ in the cytosol. 3-Hydroxybutanoyl-CoA:NADP+ oxidoreductase (EC 1.1.1.157, 1.1.1.35), no gene assigned.

Amino acids and related molecules
- D-erythro-1-(Imidazol-4-yl)glycerol 3-phosphate → H2O + 3-(Imidazol-4-yl)-2-oxopropyl phosphate in the cytosol. Imidazoleglycerol phosphate dehydratase (EC 4.2.1.19), no gene assigned.
- H2O + 1-(5-Phosphoribosyl)-AMP → 1-(5-Phosphoribosyl)-5-[(5-phosphoribosylamino)methylideneamino]imidazole-4-carboxamide in the cytosol. Phosphoribosyl AMP cyclohydrolase (EC 3.5.4.19), no gene assigned.

ATP-driven transport
- ATP [cytosol] + H2O [cytosol] + L-Lysine [extracellular space] → ADP [cytosol] + H+ [cytosol] + L-Lysine [cytosol] + Phosphate [cytosol]. L-lysine transport via ABC system (EC 3.6.3.21), no gene assigned.
- ATP [cytosol] + H2O [cytosol] + L-Threonine [extracellular space] → ADP [cytosol] + H+ [cytosol] + Phosphate [cytosol] + L-Threonine [cytosol]. L-threonine transport via ABC system, no gene assigned.

Inositol phosphate metabolism
- D-Glucose 6-phosphate → 1D-myo-Inositol 1-phosphate in the cytosol. Myo Inositol 1 phosphate synthase (EC 5.5.1.4), no gene assigned.

Oxidoreduction of electron transfer metabolites
- 4.5 H+ [cytosol] + NADH [cytosol] + Ubiquinone-8 [cytosol] → 3.5 H+ [extracellular space] + NAD+ [cytosol] + Ubiquinol-8 [cytosol]. NADH dehydrogenase (ubiquinone-8 & 3.5 protons) (EC 1.6.5.3), no gene assigned.

Nicotinate and nicotinamide metabolism
- H+ + Nicotinate + 5-Phospho-alpha-D-ribose 1-diphosphate ⇌ Nicotinate D-ribonucleotide + Diphosphate in the cytosol. NAPRTase (rev) (EC 2.4.2.11), no gene assigned.

Other
- H+ + Ammonia ⇌ Ammonium in the cytosol. Ammomnium proton dissociation, spontaneous (no gene).

Sulfur metabolism
- 2 H+ + Adenosine 3',5'-bisphosphate + Sulfate ⇌ H2O + 3'-Phosphoadenylyl sulfate in the cytosol. PAPSSH (EC 3.6.2.2), no gene assigned.

Inorganic polyphosphates metabolism
- 47 GDP + Polyphosphate 50 → 47 GTP + Inorganic triphosphate in the cytosol. Polyphosphate utilization  GDP dependent, no gene assigned.
- 47 ATP + Inorganic triphosphate ⇌ 47 ADP + Polyphosphate 50 in the cytosol. Polyphosphate kinase  PolyP synthesis, no gene assigned.

ROS Detoxification
- 2 H+ + 2 Superoxide anion → Hydrogen peroxide + O2 in the cytosol. Superoxide dismutase (EC 1.15.1.1), encoded by anvio_prot_seqs_1199.

PEP-dependent transporter
- H2O [cytosol] + Phosphoenolpyruvate [cytosol] + UDP-N-acetyl-3-O-(1-carboxyvinyl)-D-glucosamine [extracellular space] → 3 H+ [cytosol] + Phosphate [cytosol] + Pyruvate [cytosol] + UDP-N-acetyl-3-O-(1-carboxyvinyl)-D-glucosamine [cytosol]. UACCpts, no gene assigned.

Amino sugar and nucleotide sugar metabolism
- H+ + NADH + UDP-N-acetyl-3-O-(1-carboxyvinyl)-D-glucosamine → NAD+ + UDP-N-acetylmuramate in the cytosol. UAGHD, no gene assigned.

Biomass and maintenance functions
- ATP + H2O → ADP + H+ + Phosphate in the cytosol. ATP maintenance requirement (EC 3.6.1.15, 3.6.1.3, 3.6.1.5), no gene assigned.

Ubiquinone and other terpenoid-quinone biosynthesis
- 2-Oxoglutarate + H+ + Isochorismate ⇌ 2-Succinyl-6-hydroxy-2,4-cyclohexadiene-1-carboxylate + CO2 + Pyruvate in the cytosol. 2 succinyl 6 hydroxy 2 4 cyclohexadiene 1 carboxylate synthase (EC 2.2.1.9, 2.5.1.64, 4.1.1.71, 4.1.3.-, 4.2.99.20), no gene assigned.

Stickland Reaction
- 2-Oxoglutarate + D-Alanine ⇌ D-Glutamate + Pyruvate in the cytosol. D-alanine transaminase (EC 2.6.1.21), no gene assigned.

Vitamin B6 metabolism
- O2 + Pyridoxine → Hydrogen peroxide + Pyridoxal in the cytosol. Pyridoxine oxidase (EC 1.1.3.12, 1.4.3.5), no gene assigned.

Glycine, serine and threonine metabolism
- L-Serine → H+ + Ammonia + Pyruvate in the cytosol. L-serine ammonia-lyase (EC 4.3.1.15, 4.3.1.17, 4.3.1.19), no gene assigned.

Starch and sucrose metabolism
- Cellobiose + H2O ⇌ 2 D-Glucose in the cytosol. Beta-glucosidase (EC 3.2.1.21, 3.2.1.74), no gene assigned.
- ATP + Cellobiose + H2O → ADP + D-Glucose 6-phosphate + D-Glucose + H+ in the cytosol. Beta-glucoside kinase, no gene assigned.

Carbohydrates and related molecules
- 2 Glyoxylate + H+ → 2 Hydroxy 3 oxopropanoate + CO2 in the cytosol. Glyoxalate carboligase (EC 4.1.1.47), no gene assigned.
- (R)-Glycerate + NAD+ ⇌ 2 Hydroxy 3 oxopropanoate + H+ + NADH in the cytosol. 2 hydroxy 3 oxopropionate reductase  NAD (EC 1.1.1.60), no gene assigned.

Glyoxylate Metabolism
- ATP + (R)-Glycerate → 3-Phospho-D-glycerate + ADP + H+ in the cytosol. Glycerate kinase (EC 2.7.1.31), no gene assigned.

Central Metabolism
- Acetoacetate + Succinyl-CoA ⇌ Acetoacetyl-CoA + Succinate in the cytosol. 3-oxoacid CoA-transferase (Succinyl-CoA: acetoacetate) (EC 2.8.3.5), no gene assigned.
- Butanoyl-CoA ⇌ Isobutyryl-CoA in the cytosol. Isobutyryl-CoA mutase (EC 5.4.99.13), no gene assigned.

Valine, leucine and isoleucine degradation
- 3-Methyl-2-oxobutanoate + CoA + NAD+ → CO2 + Isobutyryl-CoA + NADH in the cytosol. 2-oxoisovalerate dehydrogenase (acylating; 3-methyl-2-oxobutanoate) (EC 1.2.1.25), no gene assigned.